Lysine biosynthesis in Lactiplantibacillus plantarum
Subsystem of Lactobacillus plantarum strain RI-011 (Tjmoutinho/Lactobacillus), a genome-scale metabolic model of Lactiplantibacillus plantarum. It holds 7 reactions and 4 genes.
The model file names no subsystems; reactions are grouped by the subsystem or pathway that their identifiers have in BiGG, VMH, KEGG or MetaCyc, so a group may be only a fragment of its pathway.

1. N6-Acetyl-LL-2,6-diaminoheptanedioate amidohydrolase, EC 3.5.1.47
   H2O + N-acetyl-LL-2,6-diaminopimelate <-> Acetate + LL-2,6-Diaminopimelate  (cytosol)
   Genes: 1590_._360_._peg_._3019

2. LL-2,6-Diaminoheptanedioate 2-epimerase, EC 5.1.1.7
   LL-2,6-Diaminopimelate <-> meso-2,6-Diaminopimelate  (cytosol)
   Genes: 1590_._360_._peg_._1461

3. meso-2,6-diaminoheptanedioate carboxy-lyase (L-lysine-forming), EC 4.1.1.20
   H+ + meso-2,6-Diaminopimelate <-> CO2 + L-Lysine  (cytosol)
   Genes: 1590_._360_._peg_._671

4. UDP-N-acetylmuramoyl-L-alanyl-D-glutamate:(L)-meso-2,6-diaminoheptanedioate gamma-ligase (ADP-forming), EC 6.3.2.13
   ATP + meso-2,6-Diaminopimelate + UDP-N-acetylmuramoyl-L-alanyl-D-glutamate -> ADP + Phosphate + H+ + UDP-N-acetylmuramoyl-L-alanyl-D-gamma-glutamyl-meso-2-6-diaminopimelate  (cytosol)

5. UDP-N-acetylmuramoyl-L-alanyl-D-glutamyl-meso-2,6-diaminoheptanedioate:D-alanyl-D-alanine ligase(ADP-forming), EC 6.3.2.10, 6.3.2.15
   ATP + Ala-Ala + UDP-N-acetylmuramoyl-L-alanyl-D-gamma-glutamyl-meso-2-6-diaminopimelate -> ADP + Phosphate + H+ + UDP-N-acetylmuramoyl-L-alanyl-D-glutamyl-6-carboxy-L-lysyl-D-alanyl- D-alanine  (cytosol)

6. rxn03012, EC 3.5.99.-
   L-2-Amino-6-oxopimelate -> H2O + H+ + tetrahydrodipicolinate  (cytosol)

7. Acetyl-CoA:L-2,3,4,5-tetrahydrodipicolinate N2-acetyltransferase, EC 2.3.1.89
   H2O + Acetyl-CoA + tetrahydrodipicolinate <-> CoA + L-2-Acetamido-6-oxopimelate  (cytosol)
   Genes: 1590_._360_._peg_._3020

Genes: 1590_._360_._peg_._3020, 1590_._360_._peg_._1461, 1590_._360_._peg_._3019, 1590_._360_._peg_._671